Path2Models BMID000000142701: Glyoxylate and dicarboxylate metabolism
Organism: Listeria monocytogenes SLCC2376
11 reactions and 11 genes.
The model assigns no subsystems; reactions are grouped by the KEGG pathway of their KEGG reaction, so a group may be only a fragment of its pathway. Arrows are two-way because the pipeline did not curate directions.

reaction | equation | compartment | EC | gene rule | PMID
MNXR30609_i: isocitrate hydro-lyase (cis-aconitate-forming) | H2O + cis-aconitate(3-) <-> isocitrate(3-) | intracellular | 4.2.1.3 | LMOSLCC2376_1600 | -
MNXR443_i: citrate hydro-lyase (cis-aconitate-forming) | H2O + cis-aconitate(3-) <-> citrate | intracellular | 4.2.1.3, 4.2.1.4 | LMOSLCC2376_1600 | -
MNXR1298_i: acetyl-CoA:oxaloacetate C-acetyltransferase (thioester-hydrolysing) | H2O + acetyl-CoA(4-) + oxaloacetate <-> H(+) + CoA + citrate | intracellular | 2.3.3.1, 2.3.3.3, 4.1.3.7 | LMOSLCC2376_1524 | -
MNXR341_i: Acetyl-CoA:acetyl-CoA C-acetyltransferase | CoA + acetoacetyl-CoA(4-) <-> 2 acetyl-CoA(4-) | intracellular | 2.3.1.16, 2.3.1.9 | LMOSLCC2376_1370 | -
MNXR32767_i: L-Glutamate:ammonia ligase (ADP-forming) | H(+) + L-glutamine zwitterion + ADP + phosphate <-> NH4(+) + ATP + L-glutamate | intracellular | 6.3.1.2 | LMOSLCC2376_1253 | -
MNXR2758_i: glycine synthase | glycine + (6S)-5,6,7,8-tetrahydrofolate + NAD(+) <-> NADH(2-) + CO(2) + NH4(+) + (6R)-5,10-methylenetetrahydrofolate | intracellular | 1.4.4.2, 1.8.1.4, 2.1.2.10 | LMOSLCC2376_2317 or LMOSLCC2376_1302 | -
MNXR2200_i: Formate:NAD+ oxidoreductase | formate + NAD(+) <-> NADH(2-) + CO(2) | intracellular | 1.2.1.2 | LMOSLCC2376_2482 | -
MNXR2619_i: 5,10-Methylenetetrahydrofolate:glycine hydroxymethyltransferase | (6R)-5,10-methylenetetrahydrofolate + H2O + glycine <-> L-serine + (6S)-5,6,7,8-tetrahydrofolate | intracellular | 2.1.2.1 | LMOSLCC2376_2433 or LMOSLCC2376_1302 | -
MNXR5465_i: L-Serine:glyoxylate aminotransferase | L-serine + glyoxylate <-> glycine + 3-hydroxypyruvate | intracellular | 2.6.1.45 | LMOSLCC2376_2433 | -
MNXR2756_i: ATP:(R)-glycerate 3-phosphotransferase | H(+) + 3-phospho-D-glycerate + ADP <-> D-glycerate + ATP | intracellular | 2.7.1.31 | LMOSLCC2376_2630 or LMOSLCC2376_2731 | -
MNXR1045_i: hydrogen-peroxide:hydrogen-peroxide oxidoreductase | 2 H2O + dioxygen <-> 2 hydrogen peroxide | intracellular | 1.11.1.21, 1.11.1.6 | LMOSLCC2376_2685 | -

Genes: LMOSLCC2376_1600, LMOSLCC2376_1524, LMOSLCC2376_1370, LMOSLCC2376_1253, LMOSLCC2376_2630, LMOSLCC2376_2731, LMOSLCC2376_2433, LMOSLCC2376_1302, LMOSLCC2376_2482, LMOSLCC2376_2317, LMOSLCC2376_2685